SRR9206279.asm1 (Gibbons-Lab/2021_microbiome_course_data): Arginine and proline metabolism
Organism: an organism or community that the file does not name
26 reactions and 19 genes.
The model file names no subsystems; reactions are grouped by the subsystem or pathway that their identifiers have in BiGG, VMH, KEGG or MetaCyc, so a group may be only a fragment of its pathway.

- 4-Aminobutanoate + 2-Oxoglutarate → L-Glutamate + Succinic semialdehyde in the cytosol. 4-aminobutyrate transaminase (EC 2.6.1.19), encoded by k141_27_10.
- N2-Acetyl-L-ornithine + 2-Oxoglutarate ⇌ N-Acetyl-L-glutamate 5-semialdehyde + L-Glutamate in the cytosol. Acetylornithine transaminase (EC 2.6.1.11), encoded by k141_27_10 or k141_42_260.
- N-Acetyl-L-glutamate 5-semialdehyde + Nicotinamide adenine dinucleotide phosphate + Phosphate ⇌ N-Acetyl-L-glutamyl 5-phosphate + H+ + Nicotinamide adenine dinucleotide phosphate - reduced in the cytosol. N-acetyl-g-glutamyl-phosphate reductase (EC 1.2.1.38), encoded by k141_42_261.
- N-Acetyl-L-glutamate 5-semialdehyde + H2O → Acetate + L-Glutamate 5-semialdehyde in the cytosol. N-acetylornithine deacetylase, encoded by k141_42_124.
- L-Glutamate 5-semialdehyde → 1-Pyrroline-5-carboxylate + H2O + H+ in the cytosol. L-glutamate 5-semialdehyde dehydratase (spontaneous), spontaneous (no gene).
- 1-Pyrroline-5-carboxylate + 2 H+ + Nicotinamide adenine dinucleotide phosphate - reduced → Nicotinamide adenine dinucleotide phosphate + L-Proline in the cytosol. Pyrroline-5-carboxylate reductase (EC 1.5.1.2), encoded by k141_42_259.
- 1-Pyrroline-5-carboxylate + 2 H+ + Nicotinamide adenine dinucleotide - reduced → Nicotinamide adenine dinucleotide + L-Proline in the cytosol. Pyrroline-5-carboxylate reductase(nadh) (EC 1.5.1.2, 1.5.99.8), encoded by k141_42_259.
- 2-Oxoglutarate + Ornithine ⇌ L-Glutamate 5-semialdehyde + L-Glutamate in the cytosol. Ornithine transaminase (EC 2.6.1.13), encoded by k141_42_260.
- ATP + L-Glutamate → ADP + L-Glutamate 5-phosphate in the cytosol. Glutamate 5-kinase (EC 2.7.2.11), encoded by k141_42_240 or k141_42_241.
- L-Glutamate 5-phosphate + H+ + Nicotinamide adenine dinucleotide phosphate - reduced → L-Glutamate 5-semialdehyde + Nicotinamide adenine dinucleotide phosphate + Phosphate in the cytosol. Glutamate-5-semialdehyde dehydrogenase (EC 1.2.1.41), encoded by k141_42_240.
- L-Glutamate 5-phosphate + H+ + Nicotinamide adenine dinucleotide - reduced → L-Glutamate 5-semialdehyde + Nicotinamide adenine dinucleotide + Phosphate in the cytosol. Glutamate 5 semialdehyde dehydrogenase (EC 1.2.1.41), encoded by k141_42_240.
- N-Acetyl-L-glutamate + ATP → N-Acetyl-L-glutamyl 5-phosphate + ADP in the cytosol. Acetylglutamate kinase (EC 2.7.2.8), encoded by k141_42_5.
- H2O + L-Prolinylglycine → Glycine + L-Proline in the cytosol. Aminopeptidase (pro-gly), encoded by k141_17_316 or k141_42_493.
- L-Arginine + H+ → Agmatine + CO2 in the periplasm. Arginine decarboxylase (EC 4.1.1.19), encoded by k141_42_4.
- 2 ATP + L-Glutamine + H2O + Bicarbonate → 2 ADP + Carbamoyl phosphate + L-Glutamate + 2 H+ + Phosphate in the cytosol. Carbamoyl-phosphate synthase (glutamine-hydrolysing) (EC 6.3.5.5), encoded by k141_43_92 or k141_5_96 or k141_5_97 or (k141_43_92 and k141_5_96) or (k141_5_96 and k141_5_97).
- Carbamoyl phosphate + Ornithine ⇌ L-Citrulline + H+ + Phosphate in the cytosol. Ornithine carbamoyltransferase (EC 2.1.3.3), encoded by k141_42_237.
- L-Aspartate + ATP + L-Citrulline → AMP + N(omega)-(L-Arginino)succinate + H+ + Diphosphate in the cytosol. Argininosuccinate synthase (EC 6.3.4.5), encoded by k141_42_254 or k141_42_262.
- N(omega)-(L-Arginino)succinate ⇌ L-Arginine + Fumarate in the cytosol. Argininosuccinate lyase (EC 4.3.2.1), encoded by k141_42_254.
- L-Arginine + H+ → Agmatine + CO2 in the cytosol. Arginine decarboxylase (EC 4.1.1.19), encoded by k141_42_4.
- L-Arginine + Pyruvate ⇌ 2-Oxoarginine + L-Alanine in the cytosol. L Arginine pyruvate transaminase (EC 2.6.1.84), encoded by k141_42_322.
- Trans 4 Hydroxy L proline + Nicotinamide adenine dinucleotide ⇌ L 1 Pyrroline 3 hydroxy 5 carboxylate + 2 H+ + Nicotinamide adenine dinucleotide - reduced in the cytosol. Trans-4-Hydroxy-L-proline:NAD+ 5-oxidoreductase Arginine and proline metabolism EC:1.5.1.2 (EC 1.5.1.12), no gene assigned.
- L 1 Pyrroline 3 hydroxy 5 carboxylate + 2 H2O + Nicotinamide adenine dinucleotide → L erythro 4 Hydroxyglutamate + H+ + Nicotinamide adenine dinucleotide - reduced in the cytosol. L-1-pyrroline-3-hydroxy-5-carboxylate dehydrogenase (EC 1.2.1.88, 1.5.1.12), no gene assigned.
- 2-Oxoglutarate + L erythro 4 Hydroxyglutamate → 4 Hydroxy 2 oxoglutarate + L-Glutamate in the cytosol. L erythro 4 Hydroxyglutamate2 oxoglutarate aminotransferase (EC 2.6.1.23), encoded by k141_37_38 or k141_42_322.
- 5-Methylthio-D-ribose + ATP → 5-Methylthio-5-deoxy-D-ribose 1-phosphate + ADP + H+ in the cytosol. 5-methylthioribose kinase (EC 2.7.1.100), no gene assigned.
- 5-Methylthio-5-deoxy-D-ribose 1-phosphate ⇌ 5-Methylthio-5-deoxy-D-ribulose 1-phosphate in the cytosol. 5-methylthioribose-1-phosphate isomerase (EC 5.3.1.23), no gene assigned.
- 5-Methylthio-5-deoxy-D-ribulose 1-phosphate → 2,3-diketo-5-methylthio-1-phosphopentane + H2O in the cytosol. 5-Methylthio-5-deoxy-D-ribulose 1-phosphate dehydratase (EC 4.2.1.109), no gene assigned.

Genes: k141_27_10, k141_42_5, k141_42_260, k141_42_261, k141_17_316, k141_42_493, k141_42_4, k141_42_254, k141_42_262, k141_42_322, k141_43_92, k141_5_96, k141_5_97, k141_37_38, k141_42_240, k141_42_241, k141_42_124, k141_42_237, k141_42_259